SRR9219910.asm1 (Gibbons-Lab/2021_microbiome_course_data): Lipids
Organism: an organism or community that the file does not name
10 reactions and 12 genes.
The model file names no subsystems; reactions are grouped by the subsystem or pathway that their identifiers have in BiGG, VMH, KEGG or MetaCyc, so a group may be only a fragment of its pathway.

reaction | equation | compartment | EC | gene rule | PMID
Acetyl CoA C acyltransferase  decanoyl CoA | Acetyl-CoA + Decanoyl CoA <-> 3-Oxododecanoyl-CoA + CoA | cytosol | 2.3.1.16 | k141_147_29 | -
Acetyl CoA C acyltransferase  dodecanoyl CoA | Acetyl-CoA + Dodecanoyl CoA n C120CoA <-> 3-Oxotetradecanoyl-CoA + CoA | cytosol | - | k141_147_29 | -
Acyl CoA dehydrogenase  decanoyl CoA | Decanoyl CoA + NAD+ <-> Trans-Dec-2-enoyl-CoA + H+ + NADH | cytosol | 1.3.99.3 | k141_32_97 | -
Acyl CoA dehydrogenase  dodecanoyl CoA | Dodecanoyl CoA n C120CoA + NAD+ <-> H+ + NADH + Trans Dodec 2 enoyl CoA | cytosol | - | k141_32_97 | -
3 hydroxyacyl CoA dehydratase  3 hydroxydodecanoyl CoA | (S)-3-Hydroxydodecanoyl-CoA <-> H2O + Trans Dodec 2 enoyl CoA | cytosol | 4.2.1.17, 4.2.1.74 | k141_186_5 | -
Acyl-CoA dehydrogenase (hexadecanoyl-CoA) | NAD+ + Palmitoyl-CoA (n-C16:0CoA) <-> H+ + Trans-Hexadec-2-enoyl-CoA + NADH | cytosol | - | k141_134_61 or k141_32_97 | -
3 hydroxyacyl CoA dehydrogenase  acetoacetyl CoA | Acetoacetyl-CoA + H+ + NADH <-> S 3 Hydroxybutyryl CoA + NAD+ | cytosol | 1.1.1.35 | k141_186_3 | -
3 hydroxyacyl CoA dehydratase  3 hydroxybutanoyl CoA | S 3 Hydroxybutyryl CoA <-> Crotonoyl-CoA + H2O | cytosol | 4.2.1.150, 4.2.1.17, 4.2.1.55 | k141_186_5 | -
3 hydroxyacyl CoA dehydrogenase | 3-Hydroxy-2-methylpropanoate + NAD+ -> H+ + S Methylmalonate semialdehyde + NADH | cytosol | - | k141_186_3 | -
B-ketoacyl synthetase (n-C14:0) | Acetyl-CoA + 17 H+ + 6 Malonyl CoA + 12 NADPH -> 6 CO2 + 7 CoA + 5 H2O + 12 NADP+ + Tetradecanoate (n-C14:0) | cytosol | 2.3.1.41 | (k141_188_114 and k141_188_116 and k141_188_117 and k141_188_118 and k141_206_62) or (k141_188_114 and k141_188_116 and k141_188_117 and k141_188_118 and k141_193_22 and k141_43_48) | -